Glucosinolate biosynthesis in Leptospira interrogans
Subsystem of 173.210 (emmamglass/PATHGENN), a genome-scale metabolic model of Leptospira interrogans. It holds 6 reactions and 1 gene.
The model file names no subsystems; reactions are grouped by the subsystem or pathway that their identifiers have in BiGG, VMH, KEGG or MetaCyc, so a group may be only a fragment of its pathway.
Identifiers like lil:LA_2095 are KEGG genes, often of other species, which seem to stand in for this genome's matching genes.

1. 2-(2'-methylthio)ethylmalate hydroxymutase (rxn13975_c), EC 5.4.4.-
   2-(2'-Methylthio)ethylmalate <=> 3-(2'-Methylthio)ethylmalate  (cytosol)
   Genes: lil:LA_2095

2. 2-(3'-methylthio)heptylmalate hydroxymutase (rxn14156_c), EC 5.4.4.-
   2-(7'-Methylthio)heptylmalate <=> 3-(7'-Methylthio)heptylmalate  (cytosol)
   Genes: lil:LA_2095

3. 2-(3'-methylthio)butylmalate hydroxymutase (rxn14059_c), EC 5.4.4.-
   2-(4'-Methylthio)butylmalate <=> 3-(4'-Methylthio)butylmalate  (cytosol)
   Genes: lil:LA_2095

4. 2-(3'-methylthio)pentylmalate hydroxymutase (rxn14278_c), EC 5.4.4.-
   2-(5'-Methylthio)pentylmalate <=> 3-(5'-Methylthio)pentylmalate  (cytosol)
   Genes: lil:LA_2095

5. 2-(3'-methylthio)hexylmalate hydroxymutase (rxn13995_c), EC 5.4.4.-
   2-(6'-Methylthio)hexylmalate <=> 3-(6'-Methylthio)hexylmalate  (cytosol)
   Genes: lil:LA_2095

6. 2-(3'-methylthio)propylmalate hydroxymutase (rxn14248_c), EC 5.4.4.-
   2-(3'-Methylthio)propylmalate <=> 3-(3'-Methylthio)propylmalate  (cytosol)
   Genes: lil:LA_2095